Methane metabolism - Lactobacillus delbrueckii subsp. bulgaricus ATCC BAA-365
KEGG pathway lbu00680
Organism: Lactobacillus delbrueckii subsp. bulgaricus ATCC BAA-365 (Prokaryotes > Bacteria > Bacilli > Lactobacillus)
Derived from the reference map by orthology, which does not show that the pathway is active here.
Class: Metabolism > Energy metabolism

Methane is metabolized principally by methanotrophs and methanogens in the global carbon cycle. Methanotrophs consume methane as the only source of carbon, while methanogens produce methane as a metabolic byproduct. Methylotrophs, which are microorganisms that can obtain energy for growth by oxidizing one-carbon compounds, such as methanol and methane, are situated between methanotrophs and methanogens. Methanogens can obtain energy for growth by converting a limited number of substrates to methane under anaerobic conditions. Three types of methanogenic pathways are known: CO2 to methane, methanol to methane, and acetate to methane. Methanogens use 2-mercaptoethanesulfonate (CoM; coenzyme M) as the terminal methyl carrier in methanogenesis and have four enzymes for CoM biosynthesis. Coenzyme B-Coenzyme M heterodisulfide reductase (Hdr), requiring for the final reaction steps of methanogenic pathway, is divided into two types: cytoplasmic HdrABC in most methanogens and membrane-bound HdrED in Methanosarcina species. In methanotrophs and methyltrophs methane is oxidized to form formaldehyde, which is at the diverging point for further oxidation to CO2 for energy source and assimilation for biosynthesis. There are three pathways that convert formaldehyde to C2 or C3 compounds: serine pathway, ribulose monophosphate pathway, and xylulose monophosphate pathway. The first two pathways are found in prokaryotes and the third is found in yeast. As a special case of methylotrophs, various amines can be used as carbon sources in trimethylamine metabolism.

[Formaldehyde assimilation, ribulose monophosphate pathway (module M00345, partly present)]
1. D-Ribulose 5-phosphate + Formaldehyde => D-arabino-Hex-3-ulose 6-phosphate. Reaction R05338. No gene is listed for this step.
2. D-arabino-Hex-3-ulose 6-phosphate => D-Fructose 6-phosphate. Reaction R05339. No gene is listed for this step.
3. D-Fructose 6-phosphate => D-Fructose 1,6-bisphosphate. ATP + D-Fructose 6-phosphate <=> ADP + D-Fructose 1,6-bisphosphate (R00756, EC 2.7.1.11). Catalysed by 6-phosphofructokinase 1: LBUL_0761; ATP-dependent phosphofructokinase / diphosphate-dependent phosphofructokinase: LBUL_1642.
4. D-Fructose 1,6-bisphosphate <=> D-Glyceraldehyde 3-phosphate. D-Fructose 1,6-bisphosphate <=> Glycerone phosphate + D-Glyceraldehyde 3-phosphate (R01068, EC 4.1.2.13). Catalysed by fructose-bisphosphate aldolase, class II: LBUL_1433.

[Further reactions]
  2-Phospho-D-glycerate <=> Phosphoenolpyruvate. 2-Phospho-D-glycerate <=> Phosphoenolpyruvate + H2O (R00658, EC 4.2.1.11). Catalysed by enolase 1/2/3: LBUL_1209.
  Phosphoenolpyruvate => Oxaloacetate. Orthophosphate + Oxaloacetate <=> H2O + Phosphoenolpyruvate + CO2 (R00345, EC 4.1.1.31). Catalysed by phosphoenolpyruvate carboxylase: LBUL_0443.
  Acetate <=> Acetyl phosphate. ATP + Acetate <=> ADP + Acetyl phosphate (R00315, EC 2.7.2.1). Catalysed by acetate kinase: LBUL_0618.
  Acetyl phosphate <=> Acetyl-CoA. Acetyl-CoA + Orthophosphate <=> CoA + Acetyl phosphate (R00230, EC 2.3.1.8). Catalysed by phosphate acetyltransferase: LBUL_0574.
  2-Phospho-D-glycerate <=> 3-Phospho-D-glycerate (R01518, EC 5.4.2.11). Catalysed by 2,3-bisphosphoglycerate-dependent phosphoglycerate mutase: LBUL_0203, LBUL_1608.

[Compounds on the reference map, across all species]
CO2; Pyruvate; Acetyl-CoA; Acetate; Oxaloacetate; Glycine; Glyoxylate; Formate; L-Serine; Formaldehyde; Phosphoenolpyruvate; L-Tyrosine; D-Fructose 6-phosphate; Tetrahydrofolate; Glycerone phosphate; D-Glyceraldehyde 3-phosphate; Methanol; 5,10-Methylenetetrahydrofolate; (S)-Malate; Hydroxypyruvate; Glycerone; 3-Phospho-D-glycerate; D-Ribulose 5-phosphate; Methylamine; Acetyl phosphate; D-Xylulose 5-phosphate; CO; D-Glycerate; 2-Oxoadipate; D-Fructose 1,6-bisphosphate; Tyramine; Dimethylamine; Trimethylamine; Sulfoacetaldehyde; 2-Phospho-D-glycerate; Methanofuran; Coenzyme F420; Formylmethanofuran; O-Phospho-L-serine; S-Formylglutathione; N-Methyl-L-glutamate; Reduced coenzyme F420; Trimethylamine N-oxide; 5,6,7,8-Tetrahydromethanopterin; 5-Formyl-5,6,7,8-tetrahydromethanopterin; Methane; 3-Phosphonooxypyruvate; Coenzyme M; 2-(Methylthio)ethanesulfonate; 5,10-Methenyltetrahydromethanopterin; L-Malyl-CoA; 5,10-Methylenetetrahydromethanopterin; 5-Methyl-5,6,7,8-tetrahydromethanopterin; Coenzyme B; 5-Amino-6-(1-D-ribitylamino)uracil; Coenzyme M 7-mercaptoheptanoylthreonine-phosphate heterodisulfide; 3-Sulfopyruvate; D-arabino-Hex-3-ulose 6-phosphate; (2R)-O-Phospho-3-sulfolactate; (2R)-3-Sulfolactate; S-(Hydroxymethyl)glutathione; (R)-(Homo)2-citrate; 2-Oxopimelate; 2-Oxosuberate; 7-Oxoheptanoic acid; 7-Mercaptoheptanoic acid; 7-Mercaptoheptanoylthreonine; (-)-threo-Iso(homo)2-citrate; (R)-(Homo)3-citrate; (-)-threo-Iso(homo)3-citrate; 5-Methyl-H4SPT; Tetrahydrosarcinapterin; Coenzyme F420-3; Coenzyme F420-1; Coenzyme F420-0; 7,8-Didemethyl-8-hydroxy-5-deazariboflavin; (2S)-Lactyl-2-diphospho-5'-guanosine; (2S)-2-Phospholactate; cis-(Homo)2-aconitate; cis-(Homo)3-aconitate; gamma-Glutamyltyramine; (5-Formylfuran-3-yl)methyl phosphate; [5-(Aminomethyl)furan-3-yl]methyl phosphate; [5-(Aminomethyl)furan-3-yl]methyl diphosphate; (4-{4-[2-(gamma-L-Glutamylamino)ethyl]phenoxymethyl}furan-2-yl)methanamine; 5-Amino-5-(4-hydroxybenzyl)-6-(D-ribitylimino)-5,6-dihydrouracil; Dehydro coenzyme F420-0; Enolpyruvoyl-2-diphospho-5'-guanosine

[Related pathways]
  Glycolysis / Gluconeogenesis; Pentose phosphate pathway; Glycine, serine and threonine metabolism; Lysine biosynthesis; Glyoxylate and dicarboxylate metabolism; Riboflavin metabolism; Folate biosynthesis; Nitrogen metabolism; Sulfur metabolism
